Path2Models BMID000000140560: Pentose and glucuronate interconversions
Organism: Geobacillus thermoleovorans CCB_US3_UF5
10 reactions and 18 genes.
The model assigns no subsystems; reactions are grouped by the KEGG pathway of their KEGG reaction, so a group may be only a fragment of its pathway. Arrows are two-way because the pipeline did not curate directions.

1. D-Ribulose-5-phosphate 3-epimerase, EC 5.1.3.1
   D-xylulose 5-phosphate(2-) <-> D-ribulose 5-phosphate(2-)  (intracellular)
   Genes: GTCCBUS3UF5_13660 or MetaCyc_GJY8_1420_MONOMER

2. ATP:D-ribulose 5-phosphotransferase, EC 2.7.1.16, 2.7.1.47
   H(+) + D-ribulose 5-phosphate(2-) + ADP <-> ATP + D-Ribulose  (intracellular)
   Genes: GTCCBUS3UF5_21910

3. L-Arabinose aldose-ketose-isomerase, EC 5.3.1.4
   L-arabinopyranose <-> L-Ribulose  (intracellular)
   Genes: GTCCBUS3UF5_21900

4. ATP:L-ribulose 5-phosphotransferase, EC 2.7.1.16
   H(+) + ADP + L-ribulose 5-phosphate(2-) <-> L-Ribulose + ATP  (intracellular)
   Genes: GTCCBUS3UF5_21910

5. L-ribulose-5-phosphate 4-epimerase, EC 5.1.3.4
   D-xylulose 5-phosphate(2-) <-> L-ribulose 5-phosphate(2-)  (intracellular)
   Genes: GTCCBUS3UF5_21920 or MetaCyc_GJY8_2254_MONOMER

6. ATP:D-xylulose 5-phosphotransferase, EC 2.7.1.17
   H(+) + D-xylulose 5-phosphate(2-) + ADP <-> ATP + D-Xylulose  (intracellular)
   Genes: GTCCBUS3UF5_21860

7. D-xylose aldose-ketose-isomerase, EC 5.3.1.5
   D-xylose <-> D-Xylulose  (intracellular)
   Genes: GTCCBUS3UF5_21870

8. UTP:alpha-D-glucose-1-phosphate uridylyltransferase, EC 2.7.7.9
   H(+) + diphosphate(3-) + UDP-D-glucose(2-) <-> H(+) + UTP (3-) + alpha-D-glucose 1-phosphate(2-)  (intracellular)
   Genes: GTCCBUS3UF5_36800 or GTCCBUS3UF5_9110 or MetaCyc_GJY8_974_MONOMER or MetaCyc_GJY8_3760_MONOMER

9. UDP-glucose:NAD+ 6-oxidoreductase, EC 1.1.1.22
   H2O + UDP-D-glucose(2-) + 2 NAD(+) <-> 3 H(+) + 2 NADH(2-) + UDP-alpha-D-glucuronate(3-)  (intracellular)
   Genes: GTCCBUS3UF5_10000 or GTCCBUS3UF5_36490 or GTCCBUS3UF5_37220 or MetaCyc_GJY8_1059_MONOMER or MetaCyc_GJY8_3802_MONOMER

10. 2,5-dioxopentanoate:NADP+ 5-oxidoreductase, EC 1.2.1.-, 1.2.1.26, 1.2.1.3
   H2O + NADP(+) + 2,5-dioxopentanoate <-> 2 H(+) + 2-oxoglutarate + NADPH  (intracellular)
   Genes: GTCCBUS3UF5_4760

Genes: GTCCBUS3UF5_13660, MetaCyc_GJY8_1420_MONOMER, GTCCBUS3UF5_21900, GTCCBUS3UF5_21910, GTCCBUS3UF5_21920, MetaCyc_GJY8_2254_MONOMER, GTCCBUS3UF5_21860, GTCCBUS3UF5_21870, GTCCBUS3UF5_36800, GTCCBUS3UF5_9110, MetaCyc_GJY8_974_MONOMER, MetaCyc_GJY8_3760_MONOMER, GTCCBUS3UF5_10000, GTCCBUS3UF5_36490, GTCCBUS3UF5_37220, MetaCyc_GJY8_1059_MONOMER, MetaCyc_GJY8_3802_MONOMER, GTCCBUS3UF5_4760